One subsystem of AGORA2 Escherichia coli 90 2281, a genome-scale metabolic model of Escherichia coli 90 2281, version 2.01: 21 reactions and 16 genes.

1. adenosylcobinamide amidohydrolase, EC 3.5.1.90
   adenosyl-cobyric acid + 1-Aminopropan-2-ol <-> Adenosyl cobinamide + H2O  (cytosol)
   Genes: WP_001322278.1
   MetaNetX MNXR81558

2. Adenosyl cobinamide kinase, EC 2.7.1.156
   Adenosyl cobinamide + ATP -> Adenosyl cobinamide phosphate + ADP + H+  (cytosol)
   Genes: BC09_RS11375 or (BC09_RS23240 or WP_000951872.1)
   MetaNetX MNXR81559

3. Adenosyl cobinamide phosphate guanyltransferase, EC 2.7.1.156
   Adenosyl cobinamide phosphate + GTP + H+ -> Adenosine-GDP-cobinamide + Diphosphate  (cytosol)
   Genes: 1005402.3.2790_35.peg
   MetaNetX MNXR356

4. Adenosylcobalamin 5-phosphate synthase, EC 3.1.3.73
   Adenosine-GDP-cobinamide + N1-(alpha-D-ribosyl)-5,6-dimethylbenzimidazole -> Adenosylcobalamin + GMP + H+  (cytosol)
   Genes: 1005402.3.2789_37.peg
   MetaNetX MNXR81563

5. cob(I)alamin adenosyltransferase, EC 2.5.1.17
   ATP + Cob(I)alamin + H+ <-> Adenosylcobalamin + triphosphate(5-)  (cytosol)
   MetaNetX MNXR81874

6. Cobinamide adenyltransferase, EC 2.5.1.17
   ATP + Cobinamide + H+ <-> Adenosyl cobinamide + triphosphate(5-)  (cytosol)
   Genes: BC09_RS19915 or BC09_RS15720
   MetaNetX MNXR81868

7. Adenosyl cobinamide kinase (GTP), EC 2.7.1.156
   Adenosyl cobinamide + GTP -> Adenosyl cobinamide phosphate + GDP + H+  (cytosol)
   Genes: BC09_RS11375 or (BC09_RS23240 or WP_000951872.1)
   MetaNetX MNXR85460

8. adenosylcobinamide-phosphate synthase, EC 6.3.1.10
   adenosyl-cobyric acid + 1-Aminopropan-2-ol + ATP -> Adenosyl cobinamide + ADP + H+ + phosphate  (cytosol)
   Genes: 1005402.3.1659.peg
   MetaNetX MNXR81553

9. adenosylcobinamide-phosphate synthase, EC 6.3.1.10
   adenosyl-cobyric acid + D-1-Aminopropan-2-ol O-phosphate + ATP -> Adenosyl cobinamide phosphate + ADP + H+ + phosphate  (cytosol)
   Genes: 1005402.3.1659.peg
   MetaNetX MNXR469

10. precorrin-4 C11-methyltransferase, EC 2.1.1.133
   S-Adenosyl-L-methionine + cobalt-precorrin 4 -> S-Adenosyl-L-homocysteine + cobalt-precorrin 5 + H+  (cytosol)
   MetaNetX MNXR68568

11. S adenosyl L methionine precorrin 1 C methyltransferase
   S-Adenosyl-L-methionine + Precorrin 1 <-> S-Adenosyl-L-homocysteine + dihydrosirohydrochlorin  (cytosol)
   Genes: BC09_RS04770
   MetaNetX MNXR6043

12. S adenosyl L methionine uroporphyrinogen III C methyltransferase
   S-Adenosyl-L-methionine + Uroporphyrinogen III <-> S-Adenosyl-L-homocysteine + H+ + Precorrin 1  (cytosol)
   Genes: BC09_RS04770
   MetaNetX MNXR5475

13. sirohydrochlorin dehydrogenase (NAD), EC 1.3.1.76, 2.1.1.107
   dihydrosirohydrochlorin + NAD+ -> H+ + NADH + sirohydrochlorin  (cytosol)
   Genes: 1005402.3.4218_1.peg or 1005402.3.4218_1.peg
   MetaNetX MNXR69898

14. sirohydrochlorin ferrochelatase, EC 2.1.1.107, 1.3.1.76, 4.99.1.4
   Fe2+ + sirohydrochlorin -> 3 H+ + Siroheme  (cytosol)
   Genes: BC09_RS04770
   MetaNetX MNXR69900

15. precorrin-5 C1-methyltransferase, EC 2.1.1.-
   S-Adenosyl-L-methionine + cobalt-precorrin 5 + H2O -> Acetaldehyde + S-Adenosyl-L-homocysteine + cobalt-precorrin 6 + H+  (cytosol)
   MetaNetX MNXR68569

16. Oxygen Independent coproporphyrinogen-III oxidase, EC 1.3.99.22
   2 S-Adenosyl-L-methionine + Coproporphyrinogen III -> 2 CO2 + 2 5-Deoxyadenosine + 2 L-methionine + Protoporphyrinogen IX  (cytosol)
   Genes: BC09_RS02010
   MetaNetX MNXR1273

17. protoporphyrinogen oxidase (anaerobic), EC 1.3.3.4
   3 Fumarate + Protoporphyrinogen IX -> Protoporphyrin + 3 Succinate  (cytosol)
   Genes: BC09_RS02065
   MetaNetX MNXR69778

18. cob(II)yrinic acid a,c-diamide reductase, EC 1.16.8.1
   2 Cob(II)yrinate a,c diamide + NADH -> 2 Cob(I)yrinate a,c diamide + H+ + NAD+  (cytosol)
   MetaNetX MNXR71302

19. cob(I)yrinic acid a,c-diamide adenosyltransferase, EC 2.5.1.17
   ATP + Cob(I)yrinate a,c diamide + H+ -> Adenosyl cobyrinate diamide + triphosphate(5-)  (cytosol)
   Genes: 1005402.3.1032_31.peg or 1005402.3.1866_31.peg
   MetaNetX MNXR82082

20. L threonine kinase, EC 2.7.1.177
   ATP + L-threonine -> ADP + H+ + L-Threonine O-3-phosphate  (cytosol)
   MetaNetX MNXR27465

21. alpha-ribazole 5-phosphate phosphatase, EC 3.1.3.-
   N1-(5-Phospho-alpha-D-ribosyl)-5,6-dimethylbenzimidazole + H2O -> phosphate + N1-(alpha-D-ribosyl)-5,6-dimethylbenzimidazole  (cytosol)
   Genes: BC09_RS20320
   MetaNetX MNXR4671

Genes: 1005402.3.2790_35.peg, WP_001322278.1, 1005402.3.1659.peg, BC09_RS11375, BC09_RS23240, WP_000951872.1, 1005402.3.2789_37.peg, BC09_RS19915, BC09_RS15720, BC09_RS02010, 1005402.3.1032_31.peg, 1005402.3.1866_31.peg, BC09_RS04770, BC09_RS02065, BC09_RS20320, 1005402.3.4218_1.peg

Subsystem: Vitamin B12 metabolism